A KEGG organism pathway
Organism: Paenibacillus mucilaginosus 3016 (Prokaryotes > Bacteria > Bacilli > Paenibacillus)
Derived from the reference map by orthology, which does not show that the pathway is active here.

## Reactions
- L-Selenocysteine => L-Alanine + Hydrogen selenide. L-Selenocysteine + Reduced acceptor <=> Hydrogen selenide + L-Alanine + Acceptor (R03599, EC 4.4.1.16). Catalysed by cysteine desulfurase / selenocysteine lyase: PM3016_1429.
- Hydrogen selenide => Selenophosphoric acid. ATP + Hydrogen selenide + H2O <=> AMP + Selenophosphoric acid + Orthophosphate (R03595, EC 2.7.9.3). Catalysed by selenide, water dikinase: PM3016_2843.
- Selenate => Adenylyl selenate. ATP + Selenate <=> Diphosphate + Adenylyl selenate (R04929, EC 2.7.7.4). Catalysed by sulfate adenylyltransferase: PM3016_7035.
- L-Selenocysteine => L-Selenocystathionine. O-Phosphorylhomoserine + L-Selenocysteine <=> L-Selenocystathionine + Orthophosphate (R04944, EC 2.5.1.48). Catalysed by cystathionine gamma-synthase: PM3016_6387.
- L-Selenocystathionine => Selenohomocysteine. L-Selenocystathionine + H2O <=> Selenohomocysteine + Ammonia + Pyruvate (R04941, EC 4.4.1.13). Catalysed by cysteine-S-conjugate beta-lyase: PM3016_5810.
- Selenohomocysteine => L-Selenomethionine. Selenohomocysteine + 5-Methyltetrahydropteroyltri-L-glutamate <=> L-Selenomethionine + Tetrahydropteroyltri-L-glutamate (R09365, EC 2.1.1.13, 2.1.1.14). Catalysed by 5-methyltetrahydrofolate--homocysteine methyltransferase: PM3016_3162; 5-methyltetrahydropteroyltriglutamate--homocysteine methyltransferase: PM3016_3757, PM3016_4245; methionine synthase / methylenetetrahydrofolate reductase (NADH): PM3016_5253.
- L-Selenomethionine => Selenomethionyl-tRNA(Met). ATP + L-Selenomethionine + tRNA(Met) <=> AMP + Diphosphate + Selenomethionyl-tRNA(Met) (R04773, EC 6.1.1.10). Catalysed by methionyl-tRNA synthetase: PM3016_2876.
- L-Selenocysteine => L-Selenocystathionine. O-Succinyl-L-homoserine + L-Selenocysteine <=> L-Selenocystathionine + Succinate (R04946, EC 2.5.1.48). Catalysed by cystathionine gamma-synthase: PM3016_6387.
- Selenite => Hydrogen selenide. Hydrogen selenide + 3 NADP+ + 3 H2O <=> Selenite + 3 NADPH + 5 H+ (R03596, EC 1.8.1.9). Catalysed by thioredoxin reductase (NADPH): PM3016_186, PM3016_6316, PM3016_6626.
- Methylselenic acid => Methaneselenol. 2 NADPH + 2 H+ + Methylselenic acid <=> 2 NADP+ + 2 H2O + Methaneselenol (R09372, EC 1.8.1.9). Catalysed by thioredoxin reductase (NADPH): PM3016_186, PM3016_6316, PM3016_6626.

This pathway is Selenocompound metabolism - Paenibacillus mucilaginosus 3016.
KEGG pathway pmq00450
Class: Metabolism > Metabolism of other amino acids
